Pyrimidine metabolism - Streptomyces sp. F41
KEGG pathway stfi00240
Organism: Streptomyces sp. F41 (Prokaryotes > Bacteria > Actinomycetota > Streptomyces)
The steps and any description are KEGG's general ones. This genome's genes are matched to them by orthology.
Only part of this genome's gene assignments is listed here.
Class: Metabolism > Nucleotide metabolism

## Pyrimidine deoxyribonucleotide biosynthesis, UDP => dTTP (module M00938, partly present)
1. UDP => dUDP. Reaction R02018.
2. dUDP <=> dUTP. ATP + dUDP <=> ADP + dUTP (R02331, EC 2.7.4.6). Catalysed by nucleoside-diphosphate kinase: ndk (WID27_26355).
3. dUTP => dUMP. dUTP + H2O <=> dUMP + Diphosphate (R02100, EC 3.6.1.23). Catalysed by dUTP diphosphatase: dut (WID27_08645).
4. dUMP => dTMP. 5,10-Methylenetetrahydrofolate + dUMP + NADPH + H+ <=> Tetrahydrofolate + dTMP + NADP+ (R06613, EC 2.1.1.148). Catalysed by thymidylate synthase (FAD): thyX (WID27_09345).
5. dTMP => dTDP. ATP + dTMP <=> ADP + dTDP (R02094, EC 2.7.4.9). Catalysed by dTMP kinase: tmk (WID27_21340).
6. dTDP <=> dTTP. ATP + dTDP <=> ADP + dTTP (R02093, EC 2.7.4.6). Catalysed by nucleoside-diphosphate kinase: ndk.

## Pyrimidine ribonucleotide biosynthesis, UMP => UDP/UTP,CDP/CTP (module M00052, partly present)
1. UMP <=> UDP. ATP + UMP <=> ADP + UDP (R00158, EC 2.7.4.22). Catalysed by uridylate kinase: pyrH (WID27_09755).
2. UDP <=> UTP. ATP + UDP <=> ADP + UTP (R00156, EC 2.7.4.6). Catalysed by nucleoside-diphosphate kinase: ndk.
3. UTP => CTP. Reaction R00571 or R00573.
4. CTP <=> CDP. ATP + CDP <=> ADP + CTP (R00570, EC 2.7.4.6). Catalysed by nucleoside-diphosphate kinase: ndk.

## Further reactions
  L-Glutamine => Carbamoyl phosphate. 2 ATP + L-Glutamine + HCO3- + H2O <=> 2 ADP + Orthophosphate + L-Glutamate + Carbamoyl phosphate (R00575, EC 6.3.5.5). Catalysed by carbamoyl-phosphate synthase large subunit: carB (WID27_08240), carB (WID27_32140); carbamoyl-phosphate synthase small subunit: carA (WID27_08245), carA (WID27_32135).
  Orotidine 5'-phosphate => UMP. Orotidine 5'-phosphate <=> UMP + CO2 (R00965, EC 4.1.1.23). Catalysed by orotidine-5'-phosphate decarboxylase: pyrF (WID27_32150).
  Uracil => UMP. UMP + Diphosphate <=> Uracil + 5-Phospho-alpha-D-ribose 1-diphosphate (R00966, EC 2.4.2.9). Catalysed by uracil phosphoribosyltransferase: upp (WID27_18275); pyrimidine operon attenuation protein / uracil phosphoribosyltransferase: pyrR (WID27_32115).
  dUMP => dUDP. ATP + dUMP <=> ADP + dUDP (R02098, EC 2.7.4.9). Catalysed by dTMP kinase: tmk.
  CMP <=> CDP. ATP + CMP <=> ADP + CDP (R00512, EC 2.7.4.25). Catalysed by CMP/dCMP kinase: cmk (WID27_30635).
  dCDP <=> dCTP. ATP + dCDP <=> ADP + dCTP (R02326, EC 2.7.4.6). Catalysed by nucleoside-diphosphate kinase: ndk.
  dCMP <=> dCDP. ATP + dCMP <=> ADP + dCDP (R01665, EC 2.7.4.25). Catalysed by CMP/dCMP kinase: cmk.
  2'-Deoxy-5-hydroxymethylcytidine-5'-diphosphate => 2'-Deoxy-5-hydroxymethylcytidine-5'-triphosphate. 2'-Deoxy-5-hydroxymethylcytidine-5'-diphosphate + ATP <=> 2'-Deoxy-5-hydroxymethylcytidine-5'-triphosphate + ADP (R00139, EC 2.7.4.6). Catalysed by nucleoside-diphosphate kinase: ndk.
  dCTP => dUTP. dCTP + H2O <=> dUTP + Ammonia (R02325, EC 3.5.4.13). Catalysed by dCTP deaminase: dcd (WID27_20405).
